CoA synthesis in Yersinia enterocolitica IP 10393
Subsystem of AGORA2 Yersinia enterocolitica IP 10393, a genome-scale metabolic model of Yersinia enterocolitica IP 10393, version 2.01. It holds 13 reactions and 12 genes.

reaction | equation | compartment | EC | gene rule | PMID
ATP:Pantothenate 4-Phosphotransferase | ATP + pantetheine ⇌ ADP + H+ + Pantetheine 4-phosphate | cytosol | 2.7.1.33 | 1243181.3.1432_7.peg | -
Phosphopantetheine Adenylyltransferase (Ec 2.7.7.3) | ATP + H+ + Pantetheine 4-phosphate → Dephospho-CoA + Diphosphate | cytosol | - | 1243181.3.3898_15.peg | -
Dephospho Coenzyme A Kinase | ATP + Dephospho-CoA → ADP + CoA + H+ | cytosol | 2.7.1.24 | 1243181.3.3723_12.peg | -
2 dehydropantoate formaldehyde lyase 3 methyl 2 oxobutanoate forming | 2-Dehydropantoate ⇌ 3-methyl-2-oxobutanoate + formaldehyde | cytosol | - | D322_RS12185 | -
3-methyl-2-oxobutanoate hydroxymethyltransferase | 3-methyl-2-oxobutanoate + H2O + 5,10-Methylenetetrahydrofolate → 2-Dehydropantoate + 5,6,7,8-Tetrahydrofolate | cytosol | 2.1.2.11 | 1243181.3.3757.peg | -
2-dehydropantoate 2-reductase | 2-Dehydropantoate + H+ + NADPH → NADP+ + (R)-Pantoate | cytosol | 1.1.1.169 | 1243181.3.2313.peg or 1243181.3.2833.peg | -
pantothenate synthase | beta-alanine + ATP + (R)-Pantoate → AMP + H+ + (R)-Pantothenate + Diphosphate | cytosol | 6.3.2.1 | 1243181.3.3756.peg | -
Pantothenate Kinase | ATP + (R)-Pantothenate → D-4-Phosphopantothenate + ADP + H+ | cytosol | 2.7.1.33 | 1243181.3.1432_7.peg | -
Phosphopantothenate-Cysteine Ligase | D-4-Phosphopantothenate + ATP + L-cysteine → N-((R)-4-Phosphopantothenoyl)-L-cysteine + AMP + H+ + Diphosphate | cytosol | 6.3.2.-, 6.3.2.5 | D322_RS01730 | -
Phosphopantothenoylcysteine Decarboxylase | N-((R)-4-Phosphopantothenoyl)-L-cysteine + H+ → CO2 + Pantetheine 4-phosphate | cytosol | 4.1.1.36 | 1243181.3.3893.peg | -
(R)-4-Phosphopantothenate:L-Cysteine Ligase Ec:6.3.2.5 | D-4-Phosphopantothenate + CTP + L-cysteine → N-((R)-4-Phosphopantothenoyl)-L-cysteine + CMP + H+ + Diphosphate | cytosol | 6.3.2.5 | 1243181.3.3893.peg | -
acyl-carrier protein synthase | apoprotein + CoA → acyl carrier protein + H+ + adenosine 3,5-bismonophosphate(4-) | cytosol | 2.7.8.7 | D322_RS17985 | -
[acyl-carrier-protein] phosphodiesterase | acyl carrier protein + H2O → apoprotein + H+ + Pantetheine 4-phosphate | cytosol | 3.1.4.14 | D322_RS06190 | -